AGORA2 Escherichia coli Xuzhou21: Propanoate metabolism
Organism: Escherichia coli Xuzhou21
11 reactions and 12 genes.

1. Acetoacetyl Coenzyme A:Acetate Coa-Transferase (AACOAT), EC 6.2.1.16
   Acetoacetate + ATP + CoA => Acetoacetyl-CoA + AMP + Diphosphate  (cytosol)
   Genes: CDCO157_RS12685 and unknown gene

2. Methylmalonyl-CoA mutase (MMM2r), EC 5.4.99.2
   Succinyl-CoA <=> (R)-methylmalonyl-CoA(5-)  (cytosol)
   Genes: CDCO157_RS19215

3. 2-Oxobutanoate formate lyase (OBTFL), EC 2.3.1.54
   2-Oxobutanoate + CoA => Formate + Propanoyl-CoA  (cytosol)
   Genes: (CDCO157_RS20290 or CDCO157_RS25120) or CDCO157_RS20290

4. 2-Methylcitrate Synthase (MCITS), EC 2.3.3.5
   H2O + Oxaloacetate + Propanoyl-CoA => 2-methylcitrate(3-) + CoA + H+  (cytosol)
   Genes: CDCO157_RS01990

5. 2-methylcitrate dehydratase (MCITD), EC 4.2.1.79
   2-methylcitrate(3-) => (Z)-but-2-ene-1,2,3-tricarboxylate + H2O  (cytosol)
   Genes: CDCO157_RS01995

6. 2-methylisocitrate dehydratase (MICITD), EC 4.2.1.99
   (Z)-but-2-ene-1,2,3-tricarboxylate + H2O => (2S,3R)-3-hydroxybutane-1,2,3-tricarboxylate  (cytosol)

7. methylisocitrate lyase (MCITL2), EC 4.1.3.30
   (2S,3R)-3-hydroxybutane-1,2,3-tricarboxylate <=> Pyruvate + Succinate  (cytosol)
   Genes: CDCO157_RS01985

8. Phosphate acetyltransferase (PTA2), EC 2.3.1.8
   phosphate + Propanoyl-CoA => CoA + Propanoyl phosphate  (cytosol)
   Genes: CDCO157_RS15985

9. Propionate kinase (PPAKr), EC 2.7.2.1
   ADP + Propanoyl phosphate <=> ATP + Propionate  (cytosol)
   Genes: (CDCO157_RS20295 or CDCO157_RS15980) or CDCO157_RS20295

10. Acetate Coenzyme A Ligase (ADP-Forming) (ACCOAL), EC 6.2.1.13
   ATP + CoA + Propionate => ADP + phosphate + Propanoyl-CoA  (cytosol)
   Genes: CDCO157_RS25780 and CDCO157_RS02000

11. Acetyl Coenzyme A Synthase (Propionate) (ACS2), EC 6.2.1.17
   ATP + CoA + Propionate => AMP + Propanoyl-CoA + Diphosphate  (cytosol)
   Genes: CDCO157_RS02000